Tyrosine metabolism in Bacillus cereus (strain AH820) (part 28 of 30)
Subsystem of Path2Models BMID000000140499, a genome-scale metabolic model of Bacillus cereus (strain AH820). It holds 31 reactions and 5732 genes.
The model assigns no subsystems; reactions are grouped by the KEGG pathway of their KEGG reaction, so a group may be only a fragment of its pathway. Arrows are two-way because the pipeline did not curate directions.

(continued) or MetaCyc_GHSL_1385_MONOMER_4229 or MetaCyc_GHSL_1385_MONOMER_4230 or MetaCyc_GHSL_1385_MONOMER_4231 or MetaCyc_GHSL_1385_MONOMER_4232 or MetaCyc_GHSL_1385_MONOMER_4233 or MetaCyc_GHSL_1385_MONOMER_4234 or MetaCyc_GHSL_1385_MONOMER_4235 or MetaCyc_GHSL_1385_MONOMER_4236 or MetaCyc_GHSL_1385_MONOMER_4237 or MetaCyc_GHSL_1385_MONOMER_4238 or MetaCyc_GHSL_1385_MONOMER_4239 or MetaCyc_GHSL_1385_MONOMER_4240 or MetaCyc_GHSL_1385_MONOMER_4241 or MetaCyc_GHSL_1385_MONOMER_4242 or MetaCyc_GHSL_1385_MONOMER_4243 or MetaCyc_GHSL_1385_MONOMER_4244 or MetaCyc_GHSL_1385_MONOMER_4245 or MetaCyc_GHSL_1385_MONOMER_4246 or MetaCyc_GHSL_1385_MONOMER_4247 or MetaCyc_GHSL_1385_MONOMER_4248 or MetaCyc_GHSL_1385_MONOMER_4249 or MetaCyc_GHSL_1385_MONOMER_4250 or MetaCyc_GHSL_1385_MONOMER_4251 or MetaCyc_GHSL_1385_MONOMER_4252 or MetaCyc_GHSL_1385_MONOMER_4253 or MetaCyc_GHSL_1385_MONOMER_4254 or MetaCyc_GHSL_1385_MONOMER_4255 or MetaCyc_GHSL_1385_MONOMER_4256 or MetaCyc_GHSL_1385_MONOMER_4257 or MetaCyc_GHSL_1385_MONOMER_4258 or MetaCyc_GHSL_1385_MONOMER_4259 or MetaCyc_GHSL_1385_MONOMER_4260 or MetaCyc_GHSL_1385_MONOMER_4261 or MetaCyc_GHSL_1385_MONOMER_4262 or MetaCyc_GHSL_1385_MONOMER_4263 or MetaCyc_GHSL_1385_MONOMER_4264 or MetaCyc_GHSL_1385_MONOMER_4265 or MetaCyc_GHSL_1385_MONOMER_4266 or MetaCyc_GHSL_1385_MONOMER_4267 or MetaCyc_GHSL_1385_MONOMER_4268 or MetaCyc_GHSL_1385_MONOMER_4269 or MetaCyc_GHSL_1385_MONOMER_4270 or MetaCyc_GHSL_1385_MONOMER_4271 or MetaCyc_GHSL_1385_MONOMER_4272 or MetaCyc_GHSL_1385_MONOMER_4273 or MetaCyc_GHSL_1385_MONOMER_4274 or MetaCyc_GHSL_1385_MONOMER_4275 or MetaCyc_GHSL_1385_MONOMER_4276 or MetaCyc_GHSL_1385_MONOMER_4277 or MetaCyc_GHSL_1385_MONOMER_4278 or MetaCyc_GHSL_1385_MONOMER_4279 or MetaCyc_GHSL_1385_MONOMER_4280 or MetaCyc_GHSL_1385_MONOMER_4281 or MetaCyc_GHSL_1385_MONOMER_4282 or MetaCyc_GHSL_1385_MONOMER_4283 or MetaCyc_GHSL_1385_MONOMER_4284 or MetaCyc_GHSL_1385_MONOMER_4285 or MetaCyc_GHSL_1385_MONOMER_4286 or MetaCyc_GHSL_1385_MONOMER_4287 or MetaCyc_GHSL_1385_MONOMER_4288 or MetaCyc_GHSL_1385_MONOMER_4289 or MetaCyc_GHSL_1385_MONOMER_4290 or MetaCyc_GHSL_1385_MONOMER_4291 or MetaCyc_GHSL_1385_MONOMER_4292 or MetaCyc_GHSL_1385_MONOMER_4293 or MetaCyc_GHSL_1385_MONOMER_4294 or MetaCyc_GHSL_1385_MONOMER_4295 or MetaCyc_GHSL_1385_MONOMER_4296 or MetaCyc_GHSL_1385_MONOMER_4297 or MetaCyc_GHSL_1385_MONOMER_4298 or MetaCyc_GHSL_1385_MONOMER_4299 or MetaCyc_GHSL_1385_MONOMER_4300 or MetaCyc_GHSL_1385_MONOMER_4301 or MetaCyc_GHSL_1385_MONOMER_4302 or MetaCyc_GHSL_1385_MONOMER_4303 or MetaCyc_GHSL_1385_MONOMER_4304 or MetaCyc_GHSL_1385_MONOMER_4305 or MetaCyc_GHSL_1385_MONOMER_4306 or MetaCyc_GHSL_1385_MONOMER_4307 or MetaCyc_GHSL_1385_MONOMER_4308 or MetaCyc_GHSL_1385_MONOMER_4309 or MetaCyc_GHSL_1385_MONOMER_4310 or MetaCyc_GHSL_1385_MONOMER_4311 or MetaCyc_GHSL_1385_MONOMER_4312 or MetaCyc_GHSL_1385_MONOMER_4313 or MetaCyc_GHSL_1385_MONOMER_4314 or MetaCyc_GHSL_1385_MONOMER_4315 or MetaCyc_GHSL_1385_MONOMER_4316 or MetaCyc_GHSL_1385_MONOMER_4317 or MetaCyc_GHSL_1385_MONOMER_4318 or MetaCyc_GHSL_1385_MONOMER_4319 or MetaCyc_GHSL_1385_MONOMER_4320 or MetaCyc_GHSL_1385_MONOMER_4321 or MetaCyc_GHSL_1385_MONOMER_4322 or MetaCyc_GHSL_1385_MONOMER_4323 or MetaCyc_GHSL_1385_MONOMER_4324 or MetaCyc_GHSL_1385_MONOMER_4325 or MetaCyc_GHSL_1385_MONOMER_4326 or MetaCyc_GHSL_1385_MONOMER_4327 or MetaCyc_GHSL_1385_MONOMER_4328 or MetaCyc_GHSL_1385_MONOMER_4329 or MetaCyc_GHSL_1385_MONOMER_4330 or MetaCyc_GHSL_1385_MONOMER_4331 or MetaCyc_GHSL_1385_MONOMER_4332 or MetaCyc_GHSL_1385_MONOMER_4333 or MetaCyc_GHSL_1385_MONOMER_4334 or MetaCyc_GHSL_1385_MONOMER_4335 or MetaCyc_GHSL_1385_MONOMER_4336 or MetaCyc_GHSL_1385_MONOMER_4337 or MetaCyc_GHSL_1385_MONOMER_4338 or MetaCyc_GHSL_1385_MONOMER_4339 or MetaCyc_GHSL_1385_MONOMER_4340 or MetaCyc_GHSL_1385_MONOMER_4341 or MetaCyc_GHSL_1385_MONOMER_4342 or MetaCyc_GHSL_1385_MONOMER_4343 or MetaCyc_GHSL_1385_MONOMER_4344 or MetaCyc_GHSL_1385_MONOMER_4345 or MetaCyc_GHSL_1385_MONOMER_4346 or MetaCyc_GHSL_1385_MONOMER_4347 or MetaCyc_GHSL_1385_MONOMER_4348 or MetaCyc_GHSL_1385_MONOMER_4349 or MetaCyc_GHSL_1385_MONOMER_4350 or MetaCyc_GHSL_1385_MONOMER_4351 or MetaCyc_GHSL_1385_MONOMER_4352 or MetaCyc_GHSL_1385_MONOMER_4353 or MetaCyc_GHSL_1385_MONOMER_4354 or MetaCyc_GHSL_1385_MONOMER_4355 or MetaCyc_GHSL_1385_MONOMER_4356 or MetaCyc_GHSL_1385_MONOMER_4357 or MetaCyc_GHSL_1385_MONOMER_4358 or MetaCyc_GHSL_1385_MONOMER_4359 or MetaCyc_GHSL_1385_MONOMER_4360 or MetaCyc_GHSL_1385_MONOMER_4361 or MetaCyc_GHSL_1385_MONOMER_4362 or MetaCyc_GHSL_1385_MONOMER_4363 or MetaCyc_GHSL_1385_MONOMER_4364 or MetaCyc_GHSL_1385_MONOMER_4365 or MetaCyc_GHSL_1385_MONOMER_4366 or MetaCyc_GHSL_1385_MONOMER_4367 or MetaCyc_GHSL_1385_MONOMER_4368 or MetaCyc_GHSL_1385_MONOMER_4369 or MetaCyc_GHSL_1385_MONOMER_4370 or MetaCyc_GHSL_1385_MONOMER_4371 or MetaCyc_GHSL_1385_MONOMER_4372 or MetaCyc_GHSL_1385_MONOMER_4373 or MetaCyc_GHSL_1385_MONOMER_4374 or MetaCyc_GHSL_1385_MONOMER_4375 or MetaCyc_GHSL_1385_MONOMER_4376 or MetaCyc_GHSL_1385_MONOMER_4377 or MetaCyc_GHSL_1385_MONOMER_4378 or MetaCyc_GHSL_1385_MONOMER_4379 or MetaCyc_GHSL_1385_MONOMER_4380 or MetaCyc_GHSL_1385_MONOMER_4381 or MetaCyc_GHSL_1385_MONOMER_4382 or MetaCyc_GHSL_1385_MONOMER_4383 or MetaCyc_GHSL_1385_MONOMER_4384 or MetaCyc_GHSL_1385_MONOMER_4385 or MetaCyc_GHSL_1385_MONOMER_4386 or MetaCyc_GHSL_1385_MONOMER_4387 or MetaCyc_GHSL_1385_MONOMER_4388 or MetaCyc_GHSL_1385_MONOMER_4389 or MetaCyc_GHSL_1385_MONOMER_4390 or MetaCyc_GHSL_1385_MONOMER_4391 or MetaCyc_GHSL_1385_MONOMER_4392 or MetaCyc_GHSL_1385_MONOMER_4393 or MetaCyc_GHSL_1385_MONOMER_4394 or MetaCyc_GHSL_1385_MONOMER_4395 or MetaCyc_GHSL_1385_MONOMER_4396 or MetaCyc_GHSL_1385_MONOMER_4397 or MetaCyc_GHSL_1385_MONOMER_4398 or MetaCyc_GHSL_1385_MONOMER_4399 or MetaCyc_GHSL_1385_MONOMER_4400 or MetaCyc_GHSL_1385_MONOMER_4401 or MetaCyc_GHSL_1385_MONOMER_4402 or MetaCyc_GHSL_1385_MONOMER_4403 or MetaCyc_GHSL_1385_MONOMER_4404 or MetaCyc_GHSL_1385_MONOMER_4405 or MetaCyc_GHSL_1385_MONOMER_4406 or MetaCyc_GHSL_1385_MONOMER_4407 or MetaCyc_GHSL_1385_MONOMER_4408 or MetaCyc_GHSL_1385_MONOMER_4409 or MetaCyc_GHSL_1385_MONOMER_4410 or MetaCyc_GHSL_1385_MONOMER_4411 or MetaCyc_GHSL_1385_MONOMER_4412 or MetaCyc_GHSL_1385_MONOMER_4413 or MetaCyc_GHSL_1385_MONOMER_4414 or MetaCyc_GHSL_1385_MONOMER_4415 or MetaCyc_GHSL_1385_MONOMER_4416 or MetaCyc_GHSL_1385_MONOMER_4417 or MetaCyc_GHSL_1385_MONOMER_4418 or MetaCyc_GHSL_1385_MONOMER_4419 or MetaCyc_GHSL_1385_MONOMER_4420 or MetaCyc_GHSL_1385_MONOMER_4421 or MetaCyc_GHSL_1385_MONOMER_4422 or MetaCyc_GHSL_1385_MONOMER_4423 or MetaCyc_GHSL_1385_MONOMER_4424 or MetaCyc_GHSL_1385_MONOMER_4425 or MetaCyc_GHSL_1385_MONOMER_4426 or MetaCyc_GHSL_1385_MONOMER_4427 or MetaCyc_GHSL_1385_MONOMER_4428 or MetaCyc_GHSL_1385_MONOMER_4429 or MetaCyc_GHSL_1385_MONOMER_4430 or MetaCyc_GHSL_1385_MONOMER_4431 or MetaCyc_GHSL_1385_MONOMER_4432 or MetaCyc_GHSL_1385_MONOMER_4433 or MetaCyc_GHSL_1385_MONOMER_4434 or MetaCyc_GHSL_1385_MONOMER_4435 or MetaCyc_GHSL_1385_MONOMER_4436 or MetaCyc_GHSL_1385_MONOMER_4437 or MetaCyc_GHSL_1385_MONOMER_4438 or MetaCyc_GHSL_1385_MONOMER_4439 or MetaCyc_GHSL_1385_MONOMER_4440 or MetaCyc_GHSL_1385_MONOMER_4441 or MetaCyc_GHSL_1385_MONOMER_4442 or MetaCyc_GHSL_1385_MONOMER_4443 or MetaCyc_GHSL_1385_MONOMER_4444 or MetaCyc_GHSL_1385_MONOMER_4445 or MetaCyc_GHSL_1385_MONOMER_4446 or MetaCyc_GHSL_1385_MONOMER_4447 or MetaCyc_GHSL_1385_MONOMER_4448 or MetaCyc_GHSL_1385_MONOMER_4449 or MetaCyc_GHSL_1385_MONOMER_4450 or MetaCyc_GHSL_1385_MONOMER_4451 or MetaCyc_GHSL_1385_MONOMER_4452 or MetaCyc_GHSL_1385_MONOMER_4453 or MetaCyc_GHSL_1385_MONOMER_4454 or MetaCyc_GHSL_1385_MONOMER_4455 or MetaCyc_GHSL_1385_MONOMER_4456 or MetaCyc_GHSL_1385_MONOMER_4457 or MetaCyc_GHSL_1385_MONOMER_4458 or MetaCyc_GHSL_1385_MONOMER_4459 or MetaCyc_GHSL_1385_MONOMER_4460 or MetaCyc_GHSL_1385_MONOMER_4461 or MetaCyc_GHSL_1385_MONOMER_4462 or MetaCyc_GHSL_1385_MONOMER_4463 or MetaCyc_GHSL_1385_MONOMER_4464 or MetaCyc_GHSL_1385_MONOMER_4465 or MetaCyc_GHSL_1385_MONOMER_4466 or MetaCyc_GHSL_1385_MONOMER_4467 or MetaCyc_GHSL_1385_MONOMER_4468 or MetaCyc_GHSL_1385_MONOMER_4469 or MetaCyc_GHSL_1385_MONOMER_4470 or MetaCyc_GHSL_1385_MONOMER_4471 or MetaCyc_GHSL_1385_MONOMER_4472 or MetaCyc_GHSL_1385_MONOMER_4473 or MetaCyc_GHSL_1385_MONOMER_4474 or MetaCyc_GHSL_1385_MONOMER_4475 or MetaCyc_GHSL_1385_MONOMER_4476 or MetaCyc_GHSL_1385_MONOMER_4477 or MetaCyc_GHSL_1385_MONOMER_4478 or MetaCyc_GHSL_1385_MONOMER_4479 or MetaCyc_GHSL_1385_MONOMER_4480 or MetaCyc_GHSL_1385_MONOMER_4481 or MetaCyc_GHSL_1385_MONOMER_4482 or MetaCyc_GHSL_1385_MONOMER_4483 or MetaCyc_GHSL_1385_MONOMER_4484 or MetaCyc_GHSL_1385_MONOMER_4485 or MetaCyc_GHSL_1385_MONOMER_4486 or MetaCyc_GHSL_1385_MONOMER_4487 or MetaCyc_GHSL_1385_MONOMER_4488 or MetaCyc_GHSL_1385_MONOMER_4489 or MetaCyc_GHSL_1385_MONOMER_4490 or MetaCyc_GHSL_1385_MONOMER_4491 or MetaCyc_GHSL_1385_MONOMER_4492 or MetaCyc_GHSL_1385_MONOMER_4493 or MetaCyc_GHSL_1385_MONOMER_4494 or MetaCyc_GHSL_1385_MONOMER_4495 or MetaCyc_GHSL_1385_MONOMER_4496 or MetaCyc_GHSL_1385_MONOMER_4497 or MetaCyc_GHSL_1385_MONOMER_4498 or MetaCyc_GHSL_1385_MONOMER_4499 or MetaCyc_GHSL_1385_MONOMER_4500 or MetaCyc_GHSL_1385_MONOMER_4501 or MetaCyc_GHSL_1385_MONOMER_4502 or MetaCyc_GHSL_1385_MONOMER_4503 or MetaCyc_GHSL_1385_MONOMER_4504 or MetaCyc_GHSL_1385_MONOMER_4505 or MetaCyc_GHSL_1385_MONOMER_4506 or MetaCyc_GHSL_1385_MONOMER_4507 or MetaCyc_GHSL_1385_MONOMER_4508 or MetaCyc_GHSL_1385_MONOMER_4509 or MetaCyc_GHSL_1385_MONOMER_4510 or MetaCyc_GHSL_1385_MONOMER_4511 or MetaCyc_GHSL_1385_MONOMER_4512 or MetaCyc_GHSL_1385_MONOMER_4513 or MetaCyc_GHSL_1385_MONOMER_4514 or MetaCyc_GHSL_1385_MONOMER_4515 or MetaCyc_GHSL_1385_MONOMER_4516 or MetaCyc_GHSL_1385_MONOMER_4517 or MetaCyc_GHSL_1385_MONOMER_4518 or MetaCyc_GHSL_1385_MONOMER_4519 or MetaCyc_GHSL_1385_MONOMER_4520 or MetaCyc_GHSL_1385_MONOMER_4521 or MetaCyc_GHSL_1385_MONOMER_4522 or MetaCyc_GHSL_1385_MONOMER_4523 or MetaCyc_GHSL_1385_MONOMER_4524 or MetaCyc_GHSL_1385_MONOMER_4525 or MetaCyc_GHSL_1385_MONOMER_4526 or MetaCyc_GHSL_1385_MONOMER_4527 or MetaCyc_GHSL_1385_MONOMER_4528 or MetaCyc_GHSL_1385_MONOMER_4529 or MetaCyc_GHSL_1385_MONOMER_4530 or MetaCyc_GHSL_1385_MONOMER_4531 or MetaCyc_GHSL_1385_MONOMER_4532 or MetaCyc_GHSL_1385_MONOMER_4533 or MetaCyc_GHSL_1385_MONOMER_4534 or MetaCyc_GHSL_1385_MONOMER_4535 or MetaCyc_GHSL_1385_MONOMER_4536 or MetaCyc_GHSL_1385_MONOMER_4537 or MetaCyc_GHSL_1385_MONOMER_4538 or MetaCyc_GHSL_1385_MONOMER_4539 or MetaCyc_GHSL_1385_MONOMER_4540 or MetaCyc_GHSL_1385_MONOMER_4541 or MetaCyc_GHSL_1385_MONOMER_4542 or MetaCyc_GHSL_1385_MONOMER_4543 or MetaCyc_GHSL_1385_MONOMER_4544 or MetaCyc_GHSL_1385_MONOMER_4545 or MetaCyc_GHSL_1385_MONOMER_4546 or MetaCyc_GHSL_1385_MONOMER_4547 or MetaCyc_GHSL_1385_MONOMER_4548 or MetaCyc_GHSL_1385_MONOMER_4549 or MetaCyc_GHSL_1385_MONOMER_4550 or MetaCyc_GHSL_1385_MONOMER_4551 or MetaCyc_GHSL_1385_MONOMER_4552 or MetaCyc_GHSL_1385_MONOMER_4553 or MetaCyc_GHSL_1385_MONOMER_4554 or MetaCyc_GHSL_1385_MONOMER_4555 or MetaCyc_GHSL_1385_MONOMER_4556 or MetaCyc_GHSL_1385_MONOMER_4557 or MetaCyc_GHSL_1385_MONOMER_4558 or MetaCyc_GHSL_1385_MONOMER_4559 or MetaCyc_GHSL_1385_MONOMER_4560 or MetaCyc_GHSL_1385_MONOMER_4561 or MetaCyc_GHSL_1385_MONOMER_4562 or MetaCyc_GHSL_1385_MONOMER_4563 or MetaCyc_GHSL_1385_MONOMER_4564 or MetaCyc_GHSL_1385_MONOMER_4565 or MetaCyc_GHSL_1385_MONOMER_4566 or MetaCyc_GHSL_1385_MONOMER_4567 or MetaCyc_GHSL_1385_MONOMER_4568 or MetaCyc_GHSL_1385_MONOMER_4569 or MetaCyc_GHSL_1385_MONOMER_4570 or MetaCyc_GHSL_1385_MONOMER_4571 or MetaCyc_GHSL_1385_MONOMER_4572 or MetaCyc_GHSL_1385_MONOMER_4573 or MetaCyc_GHSL_1385_MONOMER_4574 or MetaCyc_GHSL_1385_MONOMER_4575 or MetaCyc_GHSL_1385_MONOMER_4576 or MetaCyc_GHSL_1385_MONOMER_4577 or MetaCyc_GHSL_1385_MONOMER_4578 or MetaCyc_GHSL_1385_MONOMER_4579 or MetaCyc_GHSL_1385_MONOMER_4580 or MetaCyc_GHSL_1385_MONOMER_4581 or MetaCyc_GHSL_1385_MONOMER_4582 or MetaCyc_GHSL_1385_MONOMER_4583 or MetaCyc_GHSL_1385_MONOMER_4584 or MetaCyc_GHSL_1385_MONOMER_4585 or MetaCyc_GHSL_1385_MONOMER_4586 or MetaCyc_GHSL_1385_MONOMER_4587 or MetaCyc_GHSL_1385_MONOMER_4588 or MetaCyc_GHSL_1385_MONOMER_4589 or MetaCyc_GHSL_1385_MONOMER_4590 or MetaCyc_GHSL_1385_MONOMER_4591 or MetaCyc_GHSL_1385_MONOMER_4592 or MetaCyc_GHSL_1385_MONOMER_4593 or MetaCyc_GHSL_1385_MONOMER_4594 or MetaCyc_GHSL_1385_MONOMER_4595 or MetaCyc_GHSL_1385_MONOMER_4596 or MetaCyc_GHSL_1385_MONOMER_4597 or MetaCyc_GHSL_1385_MONOMER_4598 or MetaCyc_GHSL_1385_MONOMER_4599 or MetaCyc_GHSL_1385_MONOMER_4600 or MetaCyc_GHSL_1385_MONOMER_4601 or MetaCyc_GHSL_1385_MONOMER_4602 or MetaCyc_GHSL_1385_MONOMER_4603 or MetaCyc_GHSL_1385_MONOMER_4604 or MetaCyc_GHSL_1385_MONOMER_4605 or MetaCyc_GHSL_1385_MONOMER_4606 or MetaCyc_GHSL_1385_MONOMER_4607 or MetaCyc_GHSL_1385_MONOMER_4608 or MetaCyc_GHSL_1385_MONOMER_4609 or MetaCyc_GHSL_1385_MONOMER_4610 or MetaCyc_GHSL_1385_MONOMER_4611 or MetaCyc_GHSL_1385_MONOMER_4612 or MetaCyc_GHSL_1385_MONOMER_4613 or MetaCyc_GHSL_1385_MONOMER_4614 or MetaCyc_GHSL_1385_MONOMER_4615 or MetaCyc_GHSL_1385_MONOMER_4616 or MetaCyc_GHSL_1385_MONOMER_4617 or MetaCyc_GHSL_1385_MONOMER_4618 or MetaCyc_GHSL_1385_MONOMER_4619 or MetaCyc_GHSL_1385_MONOMER_4620 or MetaCyc_GHSL_1385_MONOMER_4621 or MetaCyc_GHSL_1385_MONOMER_4622 or MetaCyc_GHSL_1385_MONOMER_4623 or MetaCyc_GHSL_1385_MONOMER_4624 or MetaCyc_GHSL_1385_MONOMER_4625 or MetaCyc_GHSL_1385_MONOMER_4626 or MetaCyc_GHSL_1385_MONOMER_4627 or MetaCyc_GHSL_1385_MONOMER_4628 or MetaCyc_GHSL_1385_MONOMER_4629 or MetaCyc_GHSL_1385_MONOMER_4630 or MetaCyc_GHSL_1385_MONOMER_4631 or MetaCyc_GHSL_1385_MONOMER_4632 or MetaCyc_GHSL_1385_MONOMER_4633 or MetaCyc_GHSL_1385_MONOMER_4634 or MetaCyc_GHSL_1385_MONOMER_4635 or MetaCyc_GHSL_1385_MONOMER_4636 or MetaCyc_GHSL_1385_MONOMER_4637 or MetaCyc_GHSL_1385_MONOMER_4638 or MetaCyc_GHSL_1385_MONOMER_4639 or MetaCyc_GHSL_1385_MONOMER_4640 or MetaCyc_GHSL_1385_MONOMER_4641 or MetaCyc_GHSL_1385_MONOMER_4642 or MetaCyc_GHSL_1385_MONOMER_4643 or MetaCyc_GHSL_1385_MONOMER_4644 or MetaCyc_GHSL_1385_MONOMER_4645 or MetaCyc_GHSL_1385_MONOMER_4646 or MetaCyc_GHSL_1385_MONOMER_4647 or MetaCyc_GHSL_1385_MONOMER_4648 or MetaCyc_GHSL_1385_MONOMER_4649 or MetaCyc_GHSL_1385_MONOMER_4650 or MetaCyc_GHSL_1385_MONOMER_4651 or MetaCyc_GHSL_1385_MONOMER_4652 or MetaCyc_GHSL_1385_MONOMER_4653 or MetaCyc_GHSL_1385_MONOMER_4654 or MetaCyc_GHSL_1385_MONOMER_4655 or MetaCyc_GHSL_1385_MONOMER_4656 or MetaCyc_GHSL_1385_MONOMER_4657 or MetaCyc_GHSL_1385_MONOMER_4658 or MetaCyc_GHSL_1385_MONOMER_4659 or MetaCyc_GHSL_1385_MONOMER_4660 or MetaCyc_GHSL_1385_MONOMER_4661 or MetaCyc_GHSL_1385_MONOMER_4662 or MetaCyc_GHSL_1385_MONOMER_4663 or MetaCyc_GHSL_1385_MONOMER_4664 or MetaCyc_GHSL_1385_MONOMER_4665 or MetaCyc_GHSL_1385_MONOMER_4666 or MetaCyc_GHSL_1385_MONOMER_4667 or MetaCyc_GHSL_1385_MONOMER_4668 or MetaCyc_GHSL_1385_MONOMER_4669 or MetaCyc_GHSL_1385_MONOMER_4670 or MetaCyc_GHSL_1385_MONOMER_4671 or MetaCyc_GHSL_1385_MONOMER_4672 or MetaCyc_GHSL_1385_MONOMER_4673 or MetaCyc_GHSL_1385_MONOMER_4674 or MetaCyc_GHSL_1385_MONOMER_4675 or MetaCyc_GHSL_1385_MONOMER_4676 or MetaCyc_GHSL_1385_MONOMER_4677 or MetaCyc_GHSL_1385_MONOMER_4678 or MetaCyc_GHSL_1385_MONOMER_4679 or MetaCyc_GHSL_1385_MONOMER_4680 or MetaCyc_GHSL_1385_MONOMER_4681 or MetaCyc_GHSL_1385_MONOMER_4682 or MetaCyc_GHSL_1385_MONOMER_4683 or MetaCyc_GHSL_1385_MONOMER_4684 or MetaCyc_GHSL_1385_MONOMER_4685 or MetaCyc_GHSL_1385_MONOMER_4686 or MetaCyc_GHSL_1385_MONOMER_4687 or MetaCyc_GHSL_1385_MONOMER_4688 or MetaCyc_GHSL_1385_MONOMER_4689 or MetaCyc_GHSL_1385_MONOMER_4690 or MetaCyc_GHSL_1385_MONOMER_4691 or MetaCyc_GHSL_1385_MONOMER_4692 or MetaCyc_GHSL_1385_MONOMER_4693 or MetaCyc_GHSL_1385_MONOMER_4694 or MetaCyc_GHSL_1385_MONOMER_4695 or MetaCyc_GHSL_1385_MONOMER_4696 or MetaCyc_GHSL_1385_MONOMER_4697 or MetaCyc_GHSL_1385_MONOMER_4698 or MetaCyc_GHSL_1385_MONOMER_4699 or MetaCyc_GHSL_1385_MONOMER_4700 or MetaCyc_GHSL_1385_MONOMER_4701 or MetaCyc_GHSL_1385_MONOMER_4702 or MetaCyc_GHSL_1385_MONOMER_4703 or MetaCyc_GHSL_1385_MONOMER_4704 or MetaCyc_GHSL_1385_MONOMER_4705 or MetaCyc_GHSL_1385_MONOMER_4706 or MetaCyc_GHSL_1385_MONOMER_4707 or MetaCyc_GHSL_1385_MONOMER_4708 or MetaCyc_GHSL_1385_MONOMER_4709 or MetaCyc_GHSL_1385_MONOMER_4710 or MetaCyc_GHSL_1385_MONOMER_4711 or MetaCyc_GHSL_1385_MONOMER_4712 or MetaCyc_GHSL_1385_MONOMER_4713 or MetaCyc_GHSL_1385_MONOMER_4714 or MetaCyc_GHSL_1385_MONOMER_4715 or MetaCyc_GHSL_1385_MONOMER_4716 or MetaCyc_GHSL_1385_MONOMER_4717 or MetaCyc_GHSL_1385_MONOMER_4718 or MetaCyc_GHSL_1385_MONOMER_4719 or MetaCyc_GHSL_1385_MONOMER_4720 or MetaCyc_GHSL_1385_MONOMER_4721 or MetaCyc_GHSL_1385_MONOMER_4722 or MetaCyc_GHSL_1385_MONOMER_4723 or MetaCyc_GHSL_1385_MONOMER_4724 or MetaCyc_GHSL_1385_MONOMER_4725 or MetaCyc_GHSL_1385_MONOMER_4726 or MetaCyc_GHSL_1385_MONOMER_4727 or MetaCyc_GHSL_1385_MONOMER_4728 or MetaCyc_GHSL_1385_MONOMER_4729 or MetaCyc_GHSL_1385_MONOMER_4730 or MetaCyc_GHSL_1385_MONOMER_4731 or MetaCyc_GHSL_1385_MONOMER_4732 or MetaCyc_GHSL_1385_MONOMER_4733 or MetaCyc_GHSL_1385_MONOMER_4734 or MetaCyc_GHSL_1385_MONOMER_4735 or MetaCyc_GHSL_1385_MONOMER_4736 or MetaCyc_GHSL_1385_MONOMER_4737 or MetaCyc_GHSL_1385_MONOMER_4738 or MetaCyc_GHSL_1385_MONOMER_4739 or MetaCyc_GHSL_1385_MONOMER_4740 or MetaCyc_GHSL_1385_MONOMER_4741 or MetaCyc_GHSL_1385_MONOMER_4742 or MetaCyc_GHSL_1385_MONOMER_4743 or MetaCyc_GHSL_1385_MONOMER_4744 or MetaCyc_GHSL_1385_MONOMER_4745 or MetaCyc_GHSL_1385_MONOMER_4746 or MetaCyc_GHSL_1385_MONOMER_4747 or MetaCyc_GHSL_1385_MONOMER_4748 or MetaCyc_GHSL_1385_MONOMER_4749 or MetaCyc_GHSL_1385_MONOMER_4750 or MetaCyc_GHSL_1385_MONOMER_4751 or MetaCyc_GHSL_1385_MONOMER_4752 or MetaCyc_GHSL_1385_MONOMER_4753 or MetaCyc_GHSL_1385_MONOMER_4754 or MetaCyc_GHSL_1385_MONOMER_4755 or MetaCyc_GHSL_1385_MONOMER_4756 or MetaCyc_GHSL_1385_MONOMER_4757 or MetaCyc_GHSL_1385_MONOMER_4758 or MetaCyc_GHSL_1385_MONOMER_4759 or MetaCyc_GHSL_1385_MONOMER_4760 or MetaCyc_GHSL_1385_MONOMER_4761 or MetaCyc_GHSL_1385_MONOMER_4762 or MetaCyc_GHSL_1385_MONOMER_4763 or MetaCyc_GHSL_1385_MONOMER_4764 or MetaCyc_GHSL_1385_MONOMER_4765 or MetaCyc_GHSL_1385_MONOMER_4766 or MetaCyc_GHSL_1385_MONOMER_4767 or MetaCyc_GHSL_1385_MONOMER_4768 or MetaCyc_GHSL_1385_MONOMER_4769 or MetaCyc_GHSL_1385_MONOMER_4770 or MetaCyc_GHSL_1385_MONOMER_4771 or MetaCyc_GHSL_1385_MONOMER_4772 or MetaCyc_GHSL_1385_MONOMER_4773 or MetaCyc_GHSL_1385_MONOMER_4774 or MetaCyc_GHSL_1385_MONOMER_4775 or MetaCyc_GHSL_1385_MONOMER_4776 or MetaCyc_GHSL_1385_MONOMER_4777 or MetaCyc_GHSL_1385_MONOMER_4778 or MetaCyc_GHSL_1385_MONOMER_4779 or MetaCyc_GHSL_1385_MONOMER_4780 or MetaCyc_GHSL_1385_MONOMER_4781 or MetaCyc_GHSL_1385_MONOMER_4782 or MetaCyc_GHSL_1385_MONOMER_4783 or MetaCyc_GHSL_1385_MONOMER_4784 or MetaCyc_GHSL_1385_MONOMER_4785 or MetaCyc_GHSL_1385_MONOMER_4786 or MetaCyc_GHSL_1385_MONOMER_4787 or MetaCyc_GHSL_1385_MONOMER_4788 or MetaCyc_GHSL_1385_MONOMER_4789 or MetaCyc_GHSL_1385_MONOMER_4790 or MetaCyc_GHSL_1385_MONOMER_4791 or MetaCyc_GHSL_1385_MONOMER_4792 or MetaCyc_GHSL_1385_MONOMER_4793 or MetaCyc_GHSL_1385_MONOMER_4794 or MetaCyc_GHSL_1385_MONOMER_4795 or MetaCyc_GHSL_1385_MONOMER_4796 or MetaCyc_GHSL_1385_MONOMER_4797 or MetaCyc_GHSL_1385_MONOMER_4798 or MetaCyc_GHSL_1385_MONOMER_4799 or MetaCyc_GHSL_1385_MONOMER_4800 or MetaCyc_GHSL_1385_MONOMER_4801 or MetaCyc_GHSL_1385_MONOMER_4802 or MetaCyc_GHSL_1385_MONOMER_4803 or MetaCyc_GHSL_1385_MONOMER_4804 or MetaCyc_GHSL_1385_MONOMER_4805 or MetaCyc_GHSL_1385_MONOMER_4806 or MetaCyc_GHSL_1385_MONOMER_4807 or MetaCyc_GHSL_1385_MONOMER_4808 or MetaCyc_GHSL_1385_MONOMER_4809 or MetaCyc_GHSL_1385_MONOMER_4810 or MetaCyc_GHSL_1385_MONOMER_4811 or MetaCyc_GHSL_1385_MONOMER_4812 or MetaCyc_GHSL_1385_MONOMER_4813 or MetaCyc_GHSL_1385_MONOMER_4814 or MetaCyc_GHSL_1385_MONOMER_4815